One subsystem of Path2Models BMID000000141363, a genome-scale metabolic model of Rubrivivax gelatinosus (strain NBRC 100245 / IL144): 5 reactions and 15 genes.
The model assigns no subsystems; reactions are grouped by the KEGG pathway of their KEGG reaction, so a group may be only a fragment of its pathway. Arrows are two-way because the pipeline did not curate directions.

1. (S)-3-Hydroxybutanoyl-CoA hydro-lyase, EC 4.2.1.-, 4.2.1.116, 4.2.1.17, 4.2.1.55
   H2O + crotonoyl-CoA(4-) <=> (S)-3-hydroxybutanoyl-CoA(4-)  (intracellular)
   Genes: RGE_41620 or RGE_45350

2. (S)-3-Hydroxybutanoyl-CoA:NADP+ oxidoreductase, EC 1.1.1.157, 1.1.1.35
   H(+) + acetoacetyl-CoA(4-) + NADPH <=> (S)-3-hydroxybutanoyl-CoA(4-) + NADP(+)  (intracellular)
   Genes: RGE_01500 or RGE_09160 or RGE_24380

3. Acetyl-CoA:acetyl-CoA C-acetyltransferase, EC 2.3.1.16, 2.3.1.9
   CoA + acetoacetyl-CoA(4-) <=> 2 acetyl-CoA(4-)  (intracellular)
   Genes: RGE_01440 or RGE_09950 or RGE_21080 or RGE_23760 or RGE_24070 or RGE_24390 or RGE_43520

4. 4-Carboxymuconolactone carboxy-lyase, EC 4.1.1.44
   H(+) + 2-(carboxylatomethyl)-5-oxo-2,5-dihydro-2-furoate(2-) <=> CO(2) + 5-oxo-4,5-dihydro-2-furylacetate  (intracellular)
   Genes: RGE_06360 or RGE_32800

5. 2,3-dihydroxybenzoate carboxy-lyase, EC 4.1.1.46
   H(+) + 2,3-dihydroxybenzoate <=> CO(2) + catechol  (intracellular)
   Genes: RGE_01530

Subsystem: Benzoate degradation